Methionine and cysteine metabolism in Enterococcus faecium E4215
Subsystem of AGORA2 Enterococcus faecium E4215, a genome-scale metabolic model of Enterococcus faecium E4215, version 2.01. It holds 12 reactions and 17 genes.

- S-Adenosyl-L-homocysteine + H2O <-> Adenine + S-Ribosyl-L-homocysteine in the cytosol. S-adenosylhomocysteine nucleosidase reversible (EC 3.2.2.9), encoded by OKY_RS09065 and OKY_RS09065. MetaNetX MNXR579.
- S-Ribosyl-L-homocysteine -> 4,5-dihydroxy-2,3-pentanedione + L-homocysteine in the cytosol. S-ribosylhomocysteine cleavage enzyme (EC 4.4.1.21), encoded by OKY_RS09390. MetaNetX MNXR4623.
- L-homocysteine + L-serine -> L-cystathionine + H2O in the cytosol. Cystathionine Beta-Synthase (EC 4.2.1.22), encoded by 1138929.3.1300_5.peg or 1138929.3.741_8.peg. Rhea 10115; KEGG R01290; MetaNetX MNXR97019.
- L-cystathionine + H2O -> 2-Oxobutanoate + L-cysteine + Ammonium in the cytosol. Cystathionine G-Lyase (EC 4.4.1.1), encoded by OKY_RS09385. Rhea 14008; KEGG R01001; MetaNetX MNXR97012.
- L-cysteine + H2O -> Hydrogen sulfide + Ammonium + Pyruvate in the cytosol. Cysteine Desulfhydrase (EC 4.4.1.1), encoded by OKY_RS09385 or OKY_RS14430. MetaNetX MNXR82085.
- O-Acetyl-L-serine + Hydrogen sulfide -> Acetate + L-cysteine + H+ in the cytosol. cysteine synthase (EC 2.5.1.47), encoded by 1138929.3.1300_5.peg or 1138929.3.741_8.peg. MetaNetX MNXR30965.
- O-Acetyl-L-serine + Reduced thioredoxin + thiosulfate(2-) <-> Acetate + L-cysteine + H+ + Sulfite + Oxidized thioredoxin in the cytosol. cysteine synthase (Thiosulfate) (EC 2.5.1.47), encoded by OKY_RS12315. MetaNetX MNXR82091.
- L-Methionine Sulfoxide + Reduced thioredoxin <-> H2O + L-methionine + Oxidized thioredoxin in the cytosol. L-methionine-S-oxide reductase, reversible (EC 1.8.4.13, 1.8.4.14), encoded by OKY_RS17035 or OKY_RS16275. MetaNetX MNXR83306.
- ATP + H2O + L-methionine -> S-Adenosyl-L-methionine + phosphate + Diphosphate in the cytosol. Methionine Adenosyltransferase (EC 2.5.1.6), encoded by OKY_RS18295. Rhea 21083; KEGG R00177; MetaNetX MNXR101407.
- 5 Methyltetrahydropteroyltri L glutamate + L-homocysteine -> L-methionine + Tetrahydropteroyltri L glutamate in the cytosol. 5 methyltetrahydropteroyltriglutamate homocysteine S methyltransferase (EC 2.1.1.14), encoded by 1138929.3.538_20.peg or 1138929.3.68_20.peg. MetaNetX MNXR7613.
- Acetyl-CoA + L-serine -> O-Acetyl-L-serine + CoA in the cytosol. Serine acetyltransferase (EC 2.3.1.30), encoded by 1138929.3.2070_1.peg or 1138929.3.2092_2.peg or 1138929.3.733_3.peg. MetaNetX MNXR4808.
- L-serine -> Ammonium + Pyruvate in the cytosol. L-Serine Ammonia-Lyase Ec:4.3.1.17, encoded by OKY_RS13550 and OKY_RS13555. MetaNetX MNXR84190.

Genes: OKY_RS09065, OKY_RS09385, OKY_RS14430, 1138929.3.1300_5.peg, 1138929.3.741_8.peg, OKY_RS12315, OKY_RS18295, OKY_RS17035, OKY_RS16275, 1138929.3.538_20.peg, 1138929.3.68_20.peg, OKY_RS09390, 1138929.3.2070_1.peg, 1138929.3.2092_2.peg, 1138929.3.733_3.peg, OKY_RS13550, OKY_RS13555